One subsystem of Path2Models BMID000000141891, a genome-scale metabolic model of Rhizobium leguminosarum bv. trifolii (strain WSM1325): 8 reactions and 9 genes.
The model assigns no subsystems; reactions are grouped by the KEGG pathway of their KEGG reaction, so a group may be only a fragment of its pathway. Arrows are two-way because the pipeline did not curate directions.

reaction | equation | compartment | EC | gene rule | PMID
Protocatechuate:oxygen 3,4-oxidoreductase (decyclizing) | 2 H(+) + 3-carboxy-cis,cis-muconate(3-) <-> 3,4-dihydroxybenzoate + dioxygen | intracellular | 1.13.11.3 | Rleg_7079 or Rleg_7080 or MetaCyc_GHX2_5978_MONOMER or MetaCyc_GHX2_5979_MONOMER | -
4,5-Dihydroxyphthalate carboxy-lyase (3,4-dihydroxybenzoate-forming) | H(+) + 4,5-dihydroxyphthalate(2-) <-> CO(2) + 3,4-dihydroxybenzoate | intracellular | 4.1.1.55 | Rleg_5409 | -
salicylate,NADH:oxygen oxidoreductase (1-hydroxylating, decarboxylating) | 2 H(+) + NADH(2-) + salicylate + dioxygen <-> CO(2) + catechol + H2O + NAD(+) | intracellular | 1.14.13.1 | Rleg_1762 or Rleg_5073 or MetaCyc_GHX2_5135_MONOMER | -
1-hydroxy-2-naphthoate,NADH:oxygen oxidoreductase (2-hydroxylating, decarboxylating) | 2 H(+) + NADH(2-) + 1-hydroxy-2-naphthoate + dioxygen <-> CO(2) + H2O + NAD(+) + naphthalene-1,2-diol | intracellular | 1.14.13.1, 1.14.13.135 | Rleg_1762 or Rleg_5073 | -
4-Hydroxyphthalate carboxy-lyase | H(+) + 4-Hydroxyphthalate <-> CO(2) + 3-hydroxybenzoate | intracellular | 4.1.1.55 | Rleg_5409 | -
R05657 | 1-phenanthrol + CH3-R <-> L-argininium(1+) + 1-methoxyphenanthrene | intracellular | 2.1.1.- | Rleg_3341 | -
R09180 | CH3-R + 1-Hydroxy-6-methoxypyrene <-> 1,6-Dimethoxypyrene + L-argininium(1+) | intracellular | 2.1.1.- | Rleg_3341 | -
R09177 | H(+) + S-adenosyl-L-homocysteine + 1-Methoxypyrene <-> S-adenosyl-L-methionine + 1-Hydroxypyrene | intracellular | 2.1.1.- | Rleg_3341 | -

Subsystem: Polycyclic aromatic hydrocarbon degradation